One subsystem of gapfilled_cpd00067_c0 (C-CoMP-STC/GEM-mit1002), a genome-scale metabolic model of an organism or community that the file does not name: 6 reactions and 5 genes.
The model file names no subsystems; reactions are grouped by the subsystem or pathway that their identifiers have in BiGG, VMH, KEGG or MetaCyc, so a group may be only a fragment of its pathway.

1. adenylyltransferase and sulfurtransferase MOCS3, EC 2.7.7.80
   PPi + Carboxyadenylated-MPT-synthases => ATP + MPT-Synthases [c0]  (cytosol)
   Genes: 2247

2. thiocarboxylated molybdopterin synthase:cyclic pyranopterin monophosphate sulfurtransferase, EC 2.8.1.12
   Molybdopterin + 2 MPT-Synthases [c0] => H2O + 8-amino-2,12,12-trihydroxy-4,4a,5a,6,9,10,11,11a,12,12a-decahydro-[1,3,2]dioxaphosphinino[4',5':5,6]pyrano[3,2-g]pteridine 2-oxide + 2 Thiocarboxylated-MPT-synthases  (cytosol)
   Genes: 2243

3. rxn41896_c0, EC 2.8.1.12
   H2O + 8-amino-2,12,12-trihydroxy-4,4a,5a,6,9,10,11,11a,12,12a-decahydro-[1,3,2]dioxaphosphinino[4',5':5,6]pyrano[3,2-g]pteridine 2-oxide + 2 Thiocarboxylated-MPT-synthases <=> 4 H+ + Molybdopterin + 2 C-terminal Gly-Gly residue  (cytosol)
   Genes: 2243

4. rxn45996_c0, EC 4.6.1.17
   H2O + (8S)-3',8-cyclo-7,8-dihydroguanosine 5'-triphosphate <=> PPi + 8-amino-2,12,12-trihydroxy-4,4a,5a,6,9,10,11,11a,12,12a-decahydro-[1,3,2]dioxaphosphinino[4',5':5,6]pyrano[3,2-g]pteridine 2-oxide  (cytosol)
   Genes: 2245

5. rxn45425_c0, EC 4.1.99.22
   S-Adenosyl-L-methionine + GTP + A(H2) <=> L-Methionine + H+ + 5'-Deoxyadenosine + an oxidized electron carrier + (8S)-3',8-cyclo-7,8-dihydroguanosine 5'-triphosphate  (cytosol)
   Genes: 1351

6. adenylyl-molybdopterin:molybdate molybdate transferase (AMP-forming), EC 2.10.1.1
   H+ + Molybdate + 5'-O-{[({[(5aR,8R,9aR)-2-amino-4-oxo-6-sulfanyl-7-sulfido-3,5,5a,8,9a,10-hexahydro-4H-pyrano[3,2-g]pteridin-8-yl]methoxy}phosphinato)oxy]phosphinato}adenosine => H2O + AMP + Mo-molybdopterin  (cytosol)
   Genes: 2147

Subsystem: molybdenum cofactor biosynthesis